One subsystem of iCN718 strain model 470.1738, a genome-scale metabolic model of Acinetobacter baumannii strain 470.1738: 9 reactions and 7 genes.

1. Glutamine-fructose-6-phosphate transaminase, EC 2.6.1.16
   D-Fructose 6-phosphate + L-Glutamine → D-Glucosamine 6-phosphate + L-Glutamate  (cytosol)
   Genes: ABAYE0089

2. Phosphoglucosamine mutase, EC 5.4.2.10
   D-Glucosamine 1-phosphate ⇌ D-Glucosamine 6-phosphate  (cytosol)
   Genes: ABAYE0167

3. Glucosamine-1-phosphate N-acetyltransferase, EC 2.3.1.157, 2.3.1.4
   Acetyl-CoA + D-Glucosamine 1-phosphate → N-Acetyl-D-glucosamine 1-phosphate + CoA + H+  (cytosol)
   Genes: ABAYE0090

4. UDP-N-acetylglucosamine diphosphorylase, EC 2.7.7.23
   N-Acetyl-D-glucosamine 1-phosphate + H+ + UTP C9H11N2O15P3 ⇌ Diphosphate + UDP-N-acetyl-D-glucosamine  (cytosol)
   Genes: ABAYE0090

5. UDP-N-acetyl-D-glucosamine 2-epimerase (Hydrolysis), EC 3.2.1.183, 5.1.3.14, 5.1.3.7
   H2O + UDP-N-acetyl-D-glucosamine ⇌ N-Acetyl-D-mannosamine + H+ + UDP C9H11N2O12P2  (cytosol)
   Genes: ABAYE0969

6. UDP-N-acetylglucosamine 2-epimerase, EC 5.1.3.14
   UDP-N-acetyl-D-glucosamine ⇌ UDP-N-acetyl-D-mannosamine  (cytosol)
   Genes: ABAYE0969

7. UDP-N-acetylglucosamine 1-carboxyvinyltransferase, EC 2.5.1.7
   Phosphoenolpyruvate + UDP-N-acetyl-D-glucosamine → Phosphate + UDP-N-acetyl-3-O-(1-carboxyvinyl)-D-glucosamine  (cytosol)
   Genes: ABAYE3133

8. UDP-N-acetylenolpyruvoylglucosamine reductase, EC 1.3.1.98
   H+ + NADPH + UDP-N-acetyl-3-O-(1-carboxyvinyl)-D-glucosamine → NADP+ + UDP-N-acetylmuramate  (cytosol)
   Genes: ABAYE1526

9. Beta-N-acetylhexosaminidase, cytosol, EC 3.2.1.52
   N,N'-diacetylchitobiose + H2O → 2 N-Acetyl-D-glucosamine  (cytosol)
   Genes: ABAYE3272

Genes: ABAYE0089, ABAYE0167, ABAYE0090, ABAYE0969, ABAYE3133, ABAYE1526, ABAYE3272

Subsystem: Aminosugars metabolism